iMO1086 (pauljensen/metdraw): Synthesis and degradation of ketone bodies
Organism: Pseudomonas aeruginosa PAO1
3 reactions and 6 genes.

reaction | equation | compartment | EC | gene rule | PMID
Lauroyl-CoA:(acceptor) 2,3-oxidoreductase | FAD + Lauroyl-CoA -> 2-trans-Dodecenoyl-CoA + FADH2 | cytoplasm | - | PA2552 or PA2550 or PA2815 | -
L-Citrulline:L-aspartate ligase (AMP-forming) | L-Aspartate + ATP + L-Citrulline -> Pyrophosphate + AMP + H+ + N-(L-Arginino)succinate | cytoplasm | - | argG [PA3525] | -
L-Aspartate:L-glutamine amido-ligase (AMP-forming) | H2O + L-Aspartate + L-Glutamine + ATP -> L-Asparagine + L-Glutamate + Pyrophosphate + AMP + H+ | cytoplasm | - | PA3459 or PA2084 | -

Genes: PA2552, PA2550, PA2815, argG, PA3459, PA2084